Path2Models BMID000000142084: Lipoic acid metabolism
Organism: Burkholderia sp. KJ006
4 reactions and 3 genes.
The model assigns no subsystems; reactions are grouped by the KEGG pathway of their KEGG reaction, so a group may be only a fragment of its pathway. Arrows are two-way because the pipeline did not curate directions.

1. protein N6-(octanoyl)lysine:sulfur sulfurtransferase, EC 2.8.1.8
   2 5'-deoxyadenosine + 2 L-methionine zwitterion + a [lipoyl-carrier protein] N6-lipoyl-L-lysine <-> 2 S-adenosyl-L-methionine + Protein N6-(octanoyl)lysine + 2 a sulfur acceptor  (intracellular)
   Genes: MYA_1629 or MYA_2645
   KEGG R07767

2. octanoyl-[acp]:protein N6-octanoyltransferase, EC 2.3.1.181
   apoprotein + octanoyl-[acyl-carrier protein] <-> Protein N6-(octanoyl)lysine + holo-[acyl-carrier protein]  (intracellular)
   Genes: MYA_2646
   KEGG R07766

3. lipoyl-[acp]:protein N6-lipoyltransferase, EC 2.3.1.181
   holo-[acyl-carrier protein] + a [lipoyl-carrier protein] N6-lipoyl-L-lysine <-> Lipoyl-[acp] + apoprotein  (intracellular)
   Genes: MYA_2646
   KEGG R07769

4. octanoyl-[acp]:sulfur sulfurtransferase, EC 2.8.1.8
   2 5'-deoxyadenosine + 2 L-methionine zwitterion + Lipoyl-[acp] <-> 2 S-adenosyl-L-methionine + 2 a sulfur acceptor + octanoyl-[acyl-carrier protein]  (intracellular)
   Genes: MYA_1629 or MYA_2645
   KEGG R07768